palmitate biosynthesis I (type I fatty acid synthase) in an organism or community that the file does not name
Subsystem of akk_GCF_026072915.1 (Zhangjyfree/fast-mic-manuscript), a genome-scale metabolic model of an organism or community that the file does not name. It holds 40 reactions and 9 genes.

1. Butyryl-[acyl-carrier protein]:malonyl-CoA C-acyltransferase(decarboxylating, oxoacyl- and enoyl-reducing), EC 2.3.1.85, 2.3.1.86
   H+ + NADH + But-2-enoyl-[acyl-carrier protein] → NAD + Butyryl-ACP  (cytosol)
   Genes: NZ_AP025943_1_251 or NZ_AP025943_1_750 or NZ_AP025943_1_99
   KEGG R04429; MetaNetX MNXR108883

2. butyryl-[acyl-carrier protein]:malonyl-[acyl-carrier-protein] C-acyltransferase (decarboxylating), EC 2.3.1.179, 2.3.1.41
   H+ + Butyryl-ACP + Malonyl-acyl-carrierprotein- → CO2 + 3-Oxohexanoyl-[acp] + ACP  (cytosol)
   Genes: NZ_AP025943_1_251 or NZ_AP025943_1_421 or NZ_AP025943_1_750
   KEGG R04952; MetaNetX MNXR109245

3. (3R)-3-Hydroxyhexanoyl-[acyl-carrier-protein]:NADP+ oxidoreductase, EC 2.3.1.85, 2.3.1.86
   NADP + D-3-Hydroxyhexanoyl-[acp] ⇌ H+ + NADPH + 3-Oxohexanoyl-[acp]  (cytosol)
   Genes: NZ_AP025943_1_1175 or NZ_AP025943_1_251 or NZ_AP025943_1_750
   KEGG R04953; MetaNetX MNXR94952

4. acetyl-CoA:[acyl-carrier-protein] S-acetyltransferase, EC 2.3.1.180
   Acetyl-CoA + ACP ⇌ CoA + Acetyl-ACP  (cytosol)
   Genes: NZ_AP025943_1_251 or NZ_AP025943_1_750
   KEGG R01624; MetaNetX MNXR95376

5. Acyl-[acyl-carrier-protein]:malonyl-[acyl-carrier-protein] C-acyltransferase (decarboxylating), EC 2.3.1.179, 2.3.1.41
   H+ + Malonyl-acyl-carrierprotein- + Acetyl-ACP → CO2 + Acetoacetyl-ACP + ACP  (cytosol)
   Genes: NZ_AP025943_1_251 or NZ_AP025943_1_421 or NZ_AP025943_1_750
   KEGG R04355; MetaNetX MNXR100912

6. (3R)-3-Hydroxybutanoyl-[acyl-carrier protein]:NADP+ oxidoreductase, EC 2.3.1.85, 2.3.1.86
   NADP + (R)-3-Hydroxybutanoyl-[acyl-carrier protein] ⇌ H+ + NADPH + Acetoacetyl-ACP  (cytosol)
   Genes: NZ_AP025943_1_1175 or NZ_AP025943_1_251 or NZ_AP025943_1_750
   KEGG R04533; MetaNetX MNXR94951

7. Malonyl-CoA:[acyl-carrier-protein] S-malonyltransferase, EC 2.3.1.85, 2.3.1.86
   Malonyl-CoA + ACP → CoA + Malonyl-acyl-carrierprotein-  (cytosol)
   Genes: NZ_AP025943_1_251 or NZ_AP025943_1_750
   KEGG R01626; MetaNetX MNXR101421

8. Octanoyl-[acyl-carrier protein]:malonyl-[acyl-carrier-protein] C-acyltransferase (decarboxylating), EC 2.3.1.179, 2.3.1.41
   H+ + Octanoyl-ACP + Malonyl-acyl-carrierprotein- → CO2 + 3-oxodecanoyl-acp + ACP  (cytosol)
   Genes: NZ_AP025943_1_251 or NZ_AP025943_1_421 or NZ_AP025943_1_750
   KEGG R04960; MetaNetX MNXR109251

9. (3R)-3-Hydroxydecanoyl-[acyl-carrier-protein]:NADP+ oxidoreductase, EC 2.3.1.85, 2.3.1.86
   H+ + NADPH + 3-oxodecanoyl-acp → NADP + (R)-3-Hydroxydecanoyl-[acyl-carrier protein]  (cytosol)
   Genes: NZ_AP025943_1_1175 or NZ_AP025943_1_251 or NZ_AP025943_1_750
   KEGG R04534; MetaNetX MNXR94941

10. (3R)-3-Hydroxybutanoyl-[acyl-carrier-protein] hydro-lyase, EC 2.3.1.85, 2.3.1.86
   (R)-3-Hydroxydecanoyl-[acyl-carrier protein] ⇌ H2O + (2E)-Decenoyl-[acp]  (cytosol)
   Genes: NZ_AP025943_1_2299 or NZ_AP025943_1_251 or NZ_AP025943_1_750
   KEGG R04535; MetaNetX MNXR94876

11. Decanoyl-[acyl-carrier protein]:malonyl-CoA C-acyltransferase(decarboxylating, oxoacyl- and enoyl-reducing), EC 2.3.1.85, 2.3.1.86
   H+ + NADH + (2E)-Decenoyl-[acp] → NAD + Decanoyl-ACP  (cytosol)
   Genes: NZ_AP025943_1_251 or NZ_AP025943_1_750 or NZ_AP025943_1_99
   KEGG R04961; MetaNetX MNXR109252

12. Decanoyl-[acyl-carrier protein]:malonyl-[acyl-carrier-protein] C-acyltransferase (decarboxylating), EC 2.3.1.179, 2.3.1.41
   H+ + Decanoyl-ACP + Malonyl-acyl-carrierprotein- → CO2 + 3-oxododecanoyl-acp + ACP  (cytosol)
   Genes: NZ_AP025943_1_251 or NZ_AP025943_1_421 or NZ_AP025943_1_750
   KEGG R04963; MetaNetX MNXR109254

13. (3R)-3-Hydroxydodecanoyl-[acyl-carrier-protein]:NADP+ oxidoreductase, EC 2.3.1.85, 2.3.1.86
   NADP + D-3-Hydroxydodecanoyl-[acp] ⇌ H+ + NADPH + 3-oxododecanoyl-acp  (cytosol)
   Genes: NZ_AP025943_1_1175 or NZ_AP025943_1_251 or NZ_AP025943_1_750
   KEGG R04964; MetaNetX MNXR94942

14. fatty-acyl-ACP hydrolase, EC 3.1.2.14
   H2O + Decanoyl-ACP → H+ + ACP + Decanoate  (cytosol)
   KEGG R08158; MetaNetX MNXR111735

15. Decanoyl-[acyl-carrier protein]:malonyl-CoA C-acyltransferase(decarboxylating, oxoacyl- and enoyl-reducing and thioester-hydrolysing), EC 2.3.1.85, 2.3.1.86
   H+ + NADPH + (2E)-Decenoyl-[acp] → NADP + Decanoyl-ACP  (cytosol)
   Genes: NZ_AP025943_1_251 or NZ_AP025943_1_750 or NZ_AP025943_1_99
   KEGG R04962; MetaNetX MNXR109253

16. Tetradecanoyl-[acyl-carrier protein]:malonyl-[acyl-carrier-protein] C-acyltransferase (decarboxylating), EC 2.3.1.179, 2.3.1.41
   H+ + Myristoyl-ACP + Malonyl-acyl-carrierprotein- → CO2 + 3-oxohexadecanoyl-acp + ACP  (cytosol)
   Genes: NZ_AP025943_1_251 or NZ_AP025943_1_421 or NZ_AP025943_1_750
   KEGG R04968; MetaNetX MNXR109257

17. (3R)-3-Hydroxypalmitoyl-[acyl-carrier-protein]:NADP+ oxidoreductase, EC 2.3.1.85, 2.3.1.86
   NADP + R-3-hydroxypalmitoyl-acyl-carrierprotein- ⇌ H+ + NADPH + 3-oxohexadecanoyl-acp  (cytosol)
   Genes: NZ_AP025943_1_1175 or NZ_AP025943_1_251 or NZ_AP025943_1_750
   KEGG R04543; MetaNetX MNXR94946

18. dodecanoyl-[acyl-carrier-protein]:malonyl-[acyl-carrier-protein] C-acyltransferase (decarboxylating), EC 2.3.1.179, 2.3.1.41
   H+ + Dodecanoyl-ACP + Malonyl-acyl-carrierprotein- → CO2 + 3-oxotetradecanoyl-acp + ACP  (cytosol)
   Genes: NZ_AP025943_1_251 or NZ_AP025943_1_421 or NZ_AP025943_1_750
   KEGG R04726; MetaNetX MNXR109082

19. (3R)-3-Hydroxytetradecanoyl-[acyl-carrier-protein]:NADP+ oxidoreductase, EC 2.3.1.85, 2.3.1.86
   NADP + HMA ⇌ H+ + NADPH + 3-oxotetradecanoyl-acp  (cytosol)
   Genes: NZ_AP025943_1_1175 or NZ_AP025943_1_251 or NZ_AP025943_1_750
   KEGG R04566; MetaNetX MNXR94944

20. hexanoyl-[acyl-carrier protein]:malonyl-[acyl-carrier-protein] C-acyltransferase (decarboxylating), EC 2.3.1.179, 2.3.1.41
   H+ + Hexanoyl-ACP + Malonyl-acyl-carrierprotein- → CO2 + 3-oxooctanoyl-acp + ACP  (cytosol)
   Genes: NZ_AP025943_1_251 or NZ_AP025943_1_421 or NZ_AP025943_1_750
   KEGG R04957; MetaNetX MNXR109248

21. (3R)-3-Hydroxyoctanoyl-[acyl-carrier-protein]:NADP+ oxidoreductase, EC 2.3.1.85, 2.3.1.86
   NADP + (R)-3-Hydroxyoctanoyl-[acyl-carrier protein] ⇌ H+ + NADPH + 3-oxooctanoyl-acp  (cytosol)
   Genes: NZ_AP025943_1_1175 or NZ_AP025943_1_251 or NZ_AP025943_1_750
   KEGG R04536; MetaNetX MNXR94953

22. Dodecanoyl-[acyl-carrier protein]:malonyl-CoA C-acyltransferase(decarboxylating, oxoacyl- and enoyl-reducing), EC 2.3.1.85, 2.3.1.86
   H+ + NADH + (2E)-Dodecenoyl-[acp] → NAD + Dodecanoyl-ACP  (cytosol)
   Genes: NZ_AP025943_1_251 or NZ_AP025943_1_750 or NZ_AP025943_1_99
   KEGG R04724; MetaNetX MNXR109080

23. Dodecanoyl-[acyl-carrier-protein] hydrolase, EC 3.1.2.21
   H2O + Dodecanoyl-ACP → H+ + ACP + ddca  (cytosol)
   Genes: NZ_AP025943_1_1271 or NZ_AP025943_1_640 or NZ_AP025943_1_922
   KEGG R04014; MetaNetX MNXR108591

24. (3R)-3-Hydroxybutanoyl-[acyl-carrier-protein] hydro-lyase, EC 2.3.1.85, 2.3.1.86
   D-3-Hydroxyhexanoyl-[acp] ⇌ H2O + (2E)-Hexenoyl-[acp]  (cytosol)
   Genes: NZ_AP025943_1_2299 or NZ_AP025943_1_251 or NZ_AP025943_1_750
   KEGG R04954; MetaNetX MNXR94887

25. Hexanoyl-[acyl-carrier protein]:malonyl-CoA C-acyltransferase(decarboxylating, oxoacyl- and enoyl-reducing), EC 2.3.1.85, 2.3.1.86
   H+ + NADH + (2E)-Hexenoyl-[acp] → NAD + Hexanoyl-ACP  (cytosol)
   Genes: NZ_AP025943_1_251 or NZ_AP025943_1_750 or NZ_AP025943_1_99
   KEGG R04955; MetaNetX MNXR109246

26. Hexanoyl-[acyl-carrier protein]:oxoacyl- and enoyl-reducing and thioester-hydrolysing), EC 2.3.1.85, 2.3.1.86
   H+ + NADPH + (2E)-Hexenoyl-[acp] → NADP + Hexanoyl-ACP  (cytosol)
   Genes: NZ_AP025943_1_251 or NZ_AP025943_1_750 or NZ_AP025943_1_99
   KEGG R04956; MetaNetX MNXR109247

27. (3R)-3-Hydroxypalmitoyl-[acyl-carrier-protein] hydro-lyase, EC 2.3.1.85, 2.3.1.86
   R-3-hydroxypalmitoyl-acyl-carrierprotein- ⇌ H2O + (2E)-Hexadecenoyl-[acp]  (cytosol)
   Genes: NZ_AP025943_1_2299 or NZ_AP025943_1_251 or NZ_AP025943_1_750
   KEGG R04544; MetaNetX MNXR94881

28. Hexadecanoyl-[acyl-carrier protein]:malonyl-CoA C-acyltransferase(decarboxylating, oxoacyl- and enoyl-reducing), EC 2.3.1.85, 2.3.1.86
   H+ + NADH + (2E)-Hexadecenoyl-[acp] → NAD + hexadecanoyl-acp  (cytosol)
   Genes: NZ_AP025943_1_251 or NZ_AP025943_1_750 or NZ_AP025943_1_99
   KEGG R04969; MetaNetX MNXR109258

29. Hexadecanoyl-[acyl-carrier protein:malonyl-CoA C-acyltransferase(decarboxylating, oxoacyl- and enoyl-reducing and thioester-hydrolysing), EC 2.3.1.85, 2.3.1.86
   H+ + NADPH + (2E)-Hexadecenoyl-[acp] → NADP + hexadecanoyl-acp  (cytosol)
   Genes: NZ_AP025943_1_251 or NZ_AP025943_1_750 or NZ_AP025943_1_99
   KEGG R04970; MetaNetX MNXR109259

30. (3R)-3-Hydroxybutanoyl-[acyl-carrier-protein] hydro-lyase, EC 2.3.1.85, 2.3.1.86
   (R)-3-Hydroxyoctanoyl-[acyl-carrier protein] → H2O + (2E)-Octenoyl-[acp]  (cytosol)
   Genes: NZ_AP025943_1_2299 or NZ_AP025943_1_251 or NZ_AP025943_1_750
   KEGG R04537; MetaNetX MNXR94888

31. Octanoyl-[acyl-carrier protein]:malonyl-CoA C-acyltransferase(decarboxylating, oxoacyl- and enoyl-reducing), EC 2.3.1.85, 2.3.1.86
   H+ + NADH + (2E)-Octenoyl-[acp] → NAD + Octanoyl-ACP  (cytosol)
   Genes: NZ_AP025943_1_251 or NZ_AP025943_1_750 or NZ_AP025943_1_99
   KEGG R04958; MetaNetX MNXR109249

32. fatty-acyl-ACP hydrolase, EC 3.1.2.14
   H2O + Octanoyl-ACP → H+ + ACP + octanoate  (cytosol)
   KEGG R08157; MetaNetX MNXR111734

33. Octanoyl-[acyl-carrier protein]:malonyl-CoA C-acyltransferase(decarboxylating, oxoacyl- and enoyl-reducing and thioester-hydrolysing), EC 2.3.1.85, 2.3.1.86
   H+ + NADPH + (2E)-Octenoyl-[acp] → NADP + Octanoyl-ACP  (cytosol)
   Genes: NZ_AP025943_1_251 or NZ_AP025943_1_750 or NZ_AP025943_1_99
   KEGG R04959; MetaNetX MNXR109250

34. (3R)-3-Hydroxypalmitoyl-[acyl-carrier-protein] hydro-lyase, EC 2.3.1.85, 2.3.1.86
   HMA ⇌ H2O + (2E)-Tetradecenoyl-[acp]  (cytosol)
   Genes: NZ_AP025943_1_2299 or NZ_AP025943_1_251 or NZ_AP025943_1_750
   KEGG R04568; MetaNetX MNXR94879

35. Tetradecanoyl-[acyl-carrier protein]:malonyl-CoA C-acyltransferase(decarboxylating, oxoacyl- and enoyl-reducing), EC 2.3.1.85, 2.3.1.86
   H+ + NADH + (2E)-Tetradecenoyl-[acp] → NAD + Myristoyl-ACP  (cytosol)
   Genes: NZ_AP025943_1_251 or NZ_AP025943_1_750 or NZ_AP025943_1_99
   KEGG R04966; MetaNetX MNXR109255

36. fatty-acyl-ACP hydrolase, EC 3.1.2.14
   H2O + Myristoyl-ACP → H+ + ACP + Myristic acid  (cytosol)
   KEGG R08159; MetaNetX MNXR111736

37. Tetradecanoyl-[acyl-carrier protein]:malonyl-CoA C-acyltransferase(decarboxylating, oxoacyl- and enoyl-reducing and thioester-hydrolysing), EC 2.3.1.85, 2.3.1.86
   H+ + NADPH + (2E)-Tetradecenoyl-[acp] → NADP + Myristoyl-ACP  (cytosol)
   Genes: NZ_AP025943_1_251 or NZ_AP025943_1_750 or NZ_AP025943_1_99
   KEGG R04967; MetaNetX MNXR109256

38. Dodecanoyl-[acyl-carrier protein]: malonyl-CoA C-acyltransferase(decarboxylating, oxoacyl- and enoyl-reducing and thioester-hydrolysing), EC 2.3.1.85, 2.3.1.86
   H+ + NADPH + (2E)-Dodecenoyl-[acp] → NADP + Dodecanoyl-ACP  (cytosol)
   Genes: NZ_AP025943_1_251 or NZ_AP025943_1_750 or NZ_AP025943_1_99
   KEGG R04725; MetaNetX MNXR109081

39. fatty-acyl-ACP hydrolase, EC 3.1.2.14
   H2O + Octadecanoyl-ACP → H+ + ACP + ocdca  (cytosol)

40. RXN-9548, EC 3.1.2.14
   H2O + Stearoyl-[acyl-carrier protein] → H+ + ACP + ocdca  (cytosol)

Genes: NZ_AP025943_1_251, NZ_AP025943_1_750, NZ_AP025943_1_99, NZ_AP025943_1_2299, NZ_AP025943_1_1175, NZ_AP025943_1_421, NZ_AP025943_1_1271, NZ_AP025943_1_640, NZ_AP025943_1_922